De Novo Triacylglycerol Biosynthesis TG(15:0/18:1(9Z)/24:1(15Z)) (SMP0064890, PW065900)

Organism: Mus musculus
Category: Metabolic

Summary:
A triglyceride (TG, triacylglycerol, TAG, or triacylglyceride) is an ester derived from glycerol and three fatty acids. Triglycerides are the main constituents of body fat in humans and other animals, as well as vegetable fat. They are also present in the blood to enable the bidirectional transference of adipose fat and blood glucose from the liver, and are a major component of human skin oils (Wikipedia). De novo biosynthesis of triglycerides is also known as the phosphatidic acid pathway, and it is mainly associated with the liver and adipose tissue. All membrane-localized enzymes are coloured dark green in the image. First, dihydroxyacetone phosphate (or glycerone phosphate) from glycolysis is used by the cytosolic enzyme glycerol-3-phosphate dehydrogenase [NAD(+)] to synthesize sn-glycerol 3-phosphate. Second, the mitochondrial outer membrane enzyme glycerol-3-phosphate acyltransferase esterifies an acyl-group to the sn-1 position of sn-glycerol 3-phosphate to form 1-acyl-sn-glycerol 3-phosphate (lysophosphatidic acid or LPA). The next three steps are localized to the endoplasmic reticulum membrane. The enzyme 1-acyl-sn-glycerol-3-phosphate acyltransferase converts LPA into phosphatidic acid (1,2-diacyl-sn-glycerol 3-phosphate) by esterifying an acyl-group to the sn-2 position of the glycerol backbone. Next, magnesium-dependent phosphatidate phosphatase catalyzes the conversion of phosphatidic acid into diacylglycerol. Last, the enzyme diacylglycerol O-acyltransferase synthesizes triacylglycerol from diacylglycerol and a fatty acyl-CoA.

Steps:
1. NADH + Dihydroxyacetone phosphate + Hydrogen Ion => NAD + Glycerol 3-phosphate; catalysed by Glycerol-3-phosphate dehydrogenase [NAD(+)], cytoplasmic (Gpd1)
2. Pentadecanoyl-CoA + Glycerol 3-phosphate => Coenzyme A + LPA(15:0/0:0); catalysed by Glycerol-3-phosphate acyltransferase 1, mitochondrial (Gpam)
3. Transport: LPA(15:0/0:0) [Mitochondrial Outer Membrane] => LPA(15:0/0:0) [Endoplasmic Reticulum Membrane]
4. Oleoyl-CoA + LPA(15:0/0:0) => Coenzyme A + PA(15:0/18:1(9Z)); catalysed by 1-acyl-sn-glycerol-3-phosphate acyltransferase beta (Agpat2)
5. Water + PA(15:0/18:1(9Z)) => DG(15:0/18:1(9Z)/0:0) + Phosphate; catalysed by Phosphatidate phosphatase LPIN1 (Lpin1)
6. DG(15:0/18:1(9Z)/0:0) + Nervonoyl-CoA => Coenzyme A + TG(15:0/18:1(9Z)/24:1(15Z)); catalysed by Diacylglycerol O-acyltransferase 1 (Dgat1)

Linked pathways:
Glycolysis via Dihydroxyacetone phosphate

Proteins:
Diacylglycerol O-acyltransferase 1 (Dgat1, Q9Z2A7); Glycerol-3-phosphate acyltransferase 1, mitochondrial (Gpam, Q61586); Phosphatidate phosphatase LPIN1 (Lpin1, Q91ZP3); 1-acyl-sn-glycerol-3-phosphate acyltransferase beta (Agpat2, Q8K3K7); Glycerol-3-phosphate dehydrogenase [NAD(+)], cytoplasmic (Gpd1, P13707)

Metabolites:
Coenzyme A; DG(15:0/18:1(9Z)/0:0); Dihydroxyacetone phosphate; Glycerol 3-phosphate; Hydrogen Ion; LPA(15:0/0:0); NAD; NADH; Nervonoyl-CoA; Oleoyl-CoA; PA(15:0/18:1(9Z)); Pentadecanoyl-CoA; Phosphate; TG(15:0/18:1(9Z)/24:1(15Z)); Water